pyruvate fermentation to (S)-acetoin in Diaphorobacter nitroreducens
Subsystem of Diaphorobacter-nitroreducens (paromita98/RECONSTRUCTION-OF-GENOME-SCALE-METABOLIC-MODEL), a genome-scale metabolic model of Diaphorobacter nitroreducens. It holds 8 reactions and 2 genes.

1. Acetoin:NAD+ oxidoreductase (rxn01685_c0), EC 1.1.1.304
   NAD + ACTN ⇌ H+ + NADH + DTYL  (cytosol)
   KEGG R02343; MetaNetX MNXR107452

2. pyruvate:pyruvate acetaldehydetransferase (decarboxylating) (rxn00003_c0), EC 2.2.1.6, 4.1.3.18
   H+ + 2 Pyruvate → CO2 + ALCTT  (cytosol)
   Genes: NZ_CP016278_1_1603563_1605113 or NZ_CP016278_1_758630_760402
   KEGG R00006; MetaNetX MNXR106335

3. 2-Acetolactate pyruvate-lyase (carboxylating) (rxn02185_c0), EC 2.2.1.6, 4.1.3.18
   ALCTT + TPP ⇌ Pyruvate + 2-Hydroxyethyl-ThPP  (cytosol)
   Genes: NZ_CP016278_1_1603563_1605113 or NZ_CP016278_1_758630_760402
   KEGG R03050; MetaNetX MNXR107912

4. pyruvate:thiamin diphosphate acetaldehydetransferase (decarboxylating) (rxn00011_c0), EC 1.2.4.1
   H+ + Pyruvate + TPP → CO2 + 2-Hydroxyethyl-ThPP  (cytosol)
   Genes: NZ_CP016278_1_1603563_1605113 or NZ_CP016278_1_758630_760402
   KEGG R00014; MetaNetX MNXR102428

5. (S)-2-Aceto-2-hydroxybutanoate pyruvate-lyase (carboxylating) (rxn03194_c0), EC 2.2.1.6, 4.1.3.18
   2-Hydroxyethyl-ThPP + 2-Oxobutyrate ⇌ TPP + 2-Aceto-2-hydroxybutanoate  (cytosol)
   Genes: NZ_CP016278_1_1603563_1605113 or NZ_CP016278_1_758630_760402

6. (S)-2-Acetolactate pyruvate-lyase (carboxylating) (rxn15491_c0), EC 2.2.1.6, 4.1.3.18
   TPP + (2S)-2-hydroxy-2-methyl-3-oxobutanoate ⇌ Pyruvate + 2-Hydroxyethyl-ThPP  (cytosol)
   Genes: NZ_CP016278_1_1603563_1605113 or NZ_CP016278_1_758630_760402

7. pyruvate:2-oxobutanoate acetaldehydetransferase (decarboxylating) (rxn08043_c0), EC 2.2.1.6, 4.1.3.18
   H+ + Pyruvate + 2-Oxobutyrate → CO2 + 2-Aceto-2-hydroxybutanoate  (cytosol)
   Genes: NZ_CP016278_1_1603563_1605113 or NZ_CP016278_1_758630_760402

8. pyruvate:pyruvate acetaldehydetransferase (decarboxylating) (rxn15021_c0), EC 2.2.1.6, 4.1.3.18
   H+ + 2 Pyruvate → CO2 + (2S)-2-hydroxy-2-methyl-3-oxobutanoate  (cytosol)
   Genes: NZ_CP016278_1_1603563_1605113 or NZ_CP016278_1_758630_760402

Genes: NZ_CP016278_1_1603563_1605113, NZ_CP016278_1_758630_760402